Triacylglycerol Synthesis in an organism or community that the file does not name
Subsystem of BC01_53 (blhansen/GEM_method_review), a genome-scale metabolic model of an organism or community that the file does not name. It holds 3 reactions and 11 genes.
The model file names no subsystems; reactions are grouped by the subsystem or pathway that their identifiers have in BiGG, VMH, KEGG or MetaCyc, so a group may be only a fragment of its pathway.

1. lipase (LPSe)
   H2O + triglyceride => fatty acid anion + diglyceride + H+  (extracellular space)
   Genes: HGNC:6619 or HGNC:6622 or HGNC:6623 or HGNC:6677 or HGNC:9155 or HGNC:9156

2. phosphatidic acid phosphatase (PPAP)
   H2O + phosphatidate(2-) => diglyceride + phosphate  (cytoplasm)
   Genes: HGNC:9228 or HGNC:9229 or HGNC:9230

3. diacylglycerol acyltransferase (DGAT)
   fatty acyl-CoA + diglyceride => coenzyme A(4-) + 4 H+ + triglyceride  (cytoplasm)
   Genes: HGNC:16940 or HGNC:2843